siroheme biosynthesis in an organism or community that the file does not name
Subsystem of output (mishakula-group/BioEMMA_article), a genome-scale metabolic model of an organism or community that the file does not name. It holds 5 reactions and 1 gene.

1. S-Adenosyl-L-methionine:uroporphyrin-III C-methyltransferase (rxn02287_c0), EC 2.1.1.107
   2 S-Adenosyl-L-methionine + UroporphyrinogenIII ⇌ H+ + 2 S-Adenosyl-homocysteine + Precorrin 2  (cytosol)
   Genes: BJKHBEAE_02738

2. S-adenosyl-L-methionine:uroporphyrinogen-III C-methyltransferase (rxn05005_c0), EC 2.1.1.107
   S-Adenosyl-L-methionine + UroporphyrinogenIII ⇌ H+ + S-Adenosyl-homocysteine + Precorrin 1  (cytosol)
   Genes: BJKHBEAE_02738

3. S-adenosyl-L-methionine:precorrin-1 C-methyltransferase (rxn05006_c0), EC 2.1.1.107
   S-Adenosyl-L-methionine + Precorrin 1 ⇌ S-Adenosyl-homocysteine + Precorrin 2  (cytosol)
   Genes: BJKHBEAE_02738

4. S-Adenosyl-L-methionine:uroporphyrin-III C-methyltransferase (rxn02774_c0), EC 1.3.1.76
   NAD + Precorrin 2 → 2 H+ + NADH + Sirohydrochlorin  (cytosol)
   Genes: BJKHBEAE_02738

5. S-Adenosyl-L-methionine:uroporphyrin-III C-methyltransferase (rxn02056_c0), EC 4.99.1.4
   Fe2+ + Sirohydrochlorin → 2 H+ + Siroheme  (cytosol)
   Genes: BJKHBEAE_02738